One subsystem of Reference model reut, a genome-scale metabolic model of Cupriavidus necator H16: 4 reactions and 6 genes.

- 10-Formyltetrahydrofolate + H2O => Formate + H+ + 5,6,7,8-Tetrahydrofolate in the cytosol. formyltetrahydrofolate deformylase (EC 3.5.1.10), encoded by (H16_B1956) or (H16_A2505).
- 5,6,7,8-Tetrahydrofolate + NAD+ + Glycine <=> CO2 + Ammonium + 5,10-Methylenetetrahydrofolate + Nicotinamide adenine dinucleotide -reduced in the cytosol. aminomethyltransferase (EC 2.1.2.10), encoded by (H16_A3619) or (H16_A1567).
- NADP+ + 5,10-Methylenetetrahydrofolate <=> Nicotinamide adenine dinucleotide phosphate -reduced + 5,10-Methenyltetrahydrofolate in the cytosol. methylenetetrahydrof olatedehydrogenase (NADP) (EC 1.5.1.5), encoded by H16_A1370.
- 5,10-Methylenetetrahydrofolate + H+ + Nicotinamide adenine dinucleotide -reduced => NAD+ + 5-Methyltetrahydrofolate in the cytosol. 5,10-methylenetetrahydrofolate reductase (NADH) (EC 1.5.1.20), encoded by H16_A0246.

Genes: H16_A1370, H16_A0246, H16_B1956, H16_A2505, H16_A3619, H16_A1567

Subsystem: Folate Metabolism